A KEGG organism pathway
Organism: Aeromonas hydrophila YL17 (Prokaryotes > Bacteria > other Gammaproteobacteria > Aeromonas)
The steps and any description are KEGG's general ones. This genome's genes are matched to them by orthology.

Reaction sequence 1
(1) D-Fructose 6-phosphate => D-Glucosamine 6-phosphate. L-Glutamine + D-Fructose 6-phosphate <=> L-Glutamate + D-Glucosamine 6-phosphate (R00768, EC 2.6.1.16). Catalysed by glutamine---fructose-6-phosphate transaminase (isomerizing): AI20_19200.
(2) D-Glucosamine 6-phosphate => alpha-D-Glucosamine 1-phosphate. alpha-D-Glucosamine 1-phosphate <=> D-Glucosamine 6-phosphate (R02060, EC 5.4.2.10). Catalysed by phosphoglucosamine mutase: glmM (AI20_02820).
(3) alpha-D-Glucosamine 1-phosphate => N-Acetyl-alpha-D-glucosamine 1-phosphate. Acetyl-CoA + alpha-D-Glucosamine 1-phosphate <=> CoA + N-Acetyl-alpha-D-glucosamine 1-phosphate (R05332, EC 2.3.1.157). Catalysed by bifunctional UDP-N-acetylglucosamine pyrophosphorylase / glucosamine-1-phosphate N-acetyltransferase: glmU (AI20_19230).
(4) N-Acetyl-alpha-D-glucosamine 1-phosphate => UDP-N-acetyl-alpha-D-glucosamine. UTP + N-Acetyl-alpha-D-glucosamine 1-phosphate <=> Diphosphate + UDP-N-acetyl-alpha-D-glucosamine (R00416, EC 2.7.7.23). Catalysed by bifunctional UDP-N-acetylglucosamine pyrophosphorylase / glucosamine-1-phosphate N-acetyltransferase: glmU.
(5) UDP-N-acetyl-alpha-D-glucosamine => UDP-N-acetyl-3-(1-carboxyvinyl)-D-glucosamine. Phosphoenolpyruvate + UDP-N-acetyl-alpha-D-glucosamine <=> UDP-N-acetyl-3-(1-carboxyvinyl)-D-glucosamine + Orthophosphate (R00660, EC 2.5.1.7). Catalysed by UDP-N-acetylglucosamine 1-carboxyvinyltransferase: AI20_21415.
(6) UDP-N-acetyl-3-(1-carboxyvinyl)-D-glucosamine => UDP-N-acetylmuramate. UDP-N-acetylmuramate + NAD+ <=> UDP-N-acetyl-3-(1-carboxyvinyl)-D-glucosamine + NADH + H+ (R03191, EC 1.3.1.98). Catalysed by UDP-N-acetylmuramate dehydrogenase: AI20_20835. Alternatively: UDP-N-acetylmuramate + NADP+ <=> UDP-N-acetyl-3-(1-carboxyvinyl)-D-glucosamine + NADPH + H+ (R03192, EC 1.3.1.98). Catalysed by UDP-N-acetylmuramate dehydrogenase: AI20_20835.

Reaction sequence 2
(1) Sedoheptulose 7-phosphate <=> D-glycero-beta-D-manno-Heptose 7-phosphate (R05645, EC 5.3.1.28). Catalysed by D-sedoheptulose 7-phosphate isomerase: gmhA (AI20_11295).
(2) D-glycero-beta-D-manno-Heptose 7-phosphate => D-glycero-beta-D-manno-Heptose 1,7-bisphosphate. ATP + D-glycero-beta-D-manno-Heptose 7-phosphate <=> ADP + D-glycero-beta-D-manno-Heptose 1,7-bisphosphate (R05646, EC 2.7.1.167). Catalysed by D-beta-D-heptose 7-phosphate kinase / D-beta-D-heptose 1-phosphate adenosyltransferase: AI20_00370.
(3) D-glycero-beta-D-manno-Heptose 1,7-bisphosphate => D-glycero-beta-D-manno-Heptose 1-phosphate. D-glycero-beta-D-manno-Heptose 1,7-bisphosphate + H2O <=> D-glycero-beta-D-manno-Heptose 1-phosphate + Orthophosphate (R05647, EC 3.1.3.82). Catalysed by D-glycero-D-manno-heptose 1,7-bisphosphate phosphatase: AI20_20955.
(4) D-glycero-beta-D-manno-Heptose 1-phosphate => ADP-D-glycero-beta-D-manno-heptose. ATP + D-glycero-beta-D-manno-Heptose 1-phosphate <=> Diphosphate + ADP-D-glycero-beta-D-manno-heptose (R05644, EC 2.7.7.70). Catalysed by D-beta-D-heptose 7-phosphate kinase / D-beta-D-heptose 1-phosphate adenosyltransferase: AI20_00370.
(5) ADP-D-glycero-beta-D-manno-heptose <=> ADP-L-glycero-beta-D-manno-heptose (R05176, EC 5.1.3.20). Catalysed by ADP-L-glycero-D-manno-heptose 6-epimerase: AI20_19815.

Reaction sequence 3
(1) D-Ribulose 5-phosphate => D-Arabinose 5-phosphate. D-Arabinose 5-phosphate <=> D-Ribulose 5-phosphate (R01530, EC 5.3.1.13). Catalysed by arabinose-5-phosphate isomerase: AI20_21450.
(2) D-Arabinose 5-phosphate => 3-Deoxy-D-manno-octulosonate 8-phosphate. 3-Deoxy-D-manno-octulosonate 8-phosphate + Orthophosphate <=> Phosphoenolpyruvate + D-Arabinose 5-phosphate + H2O (R03254, EC 2.5.1.55). Catalysed by 2-dehydro-3-deoxyphosphooctonate aldolase (KDO 8-P synthase): AI20_03650.
(3) 3-Deoxy-D-manno-octulosonate 8-phosphate => 3-Deoxy-D-manno-octulosonate. 3-Deoxy-D-manno-octulosonate 8-phosphate + H2O <=> 3-Deoxy-D-manno-octulosonate + Orthophosphate (R03350, EC 3.1.3.45). Catalysed by 3-deoxy-D-manno-octulosonate 8-phosphate phosphatase (KDO 8-P phosphatase): AI20_21455.
(4) 3-Deoxy-D-manno-octulosonate => CMP-3-deoxy-D-manno-octulosonate. CTP + 3-Deoxy-D-manno-octulosonate <=> Diphosphate + CMP-3-deoxy-D-manno-octulosonate (R03351, EC 2.7.7.38). Catalysed by 3-deoxy-manno-octulosonate cytidylyltransferase (CMP-KDO synthetase): AI20_05490.

Reaction sequence 4
(1) alpha-D-Glucose => alpha-D-Glucose 6-phosphate. ATP + alpha-D-Glucose <=> ADP + alpha-D-Glucose 6-phosphate (R01786, EC 2.7.1.2). Catalysed by glucokinase: glk (AI20_12415). Alternatively: Polyphosphate + alpha-D-Glucose <=> Polyphosphate + alpha-D-Glucose 6-phosphate (R02189, EC 2.7.1.63). Catalysed by polyphosphate glucokinase: AI20_14665.
(2) alpha-D-Glucose 6-phosphate => D-Glucose 1-phosphate. D-Glucose 1-phosphate <=> alpha-D-Glucose 6-phosphate (R00959, EC 5.4.2.2). Catalysed by phosphoglucomutase: AI20_11485.
(3) D-Glucose 1-phosphate => UDP-glucose. UTP + D-Glucose 1-phosphate <=> Diphosphate + UDP-glucose (R00289, EC 2.7.7.9). Catalysed by UTP--glucose-1-phosphate uridylyltransferase: AI20_01865.

Reaction sequence 5
(1) UDP-glucose => UDP-glucuronate. UDP-glucose + H2O + 2 NAD+ <=> UDP-glucuronate + 2 NADH + 2 H+ (R00286, EC 1.1.1.22). Catalysed by UDPglucose 6-dehydrogenase: AI20_14295.
(2) UDP-glucuronate => UDP-L-Ara4O. UDP-glucuronate + NAD+ <=> UDP-L-Ara4O + CO2 + NADH + H+ (R07658, EC 1.1.1.305). Catalysed by UDP-4-amino-4-deoxy-L-arabinose formyltransferase / UDP-glucuronic acid dehydrogenase (UDP-4-keto-hexauronic acid decarboxylating): AI20_14310.
(3) UDP-L-Ara4O => UDP-L-Ara4N. UDP-L-Ara4O + L-Glutamate <=> UDP-L-Ara4N + 2-Oxoglutarate (R07659, EC 2.6.1.87). Catalysed by UDP-4-amino-4-deoxy-L-arabinose-oxoglutarate aminotransferase: AI20_14300.
(4) UDP-L-Ara4N => UDP-L-Ara4FN. 10-Formyltetrahydrofolate + UDP-L-Ara4N <=> Tetrahydrofolate + UDP-L-Ara4FN (R07660, EC 2.1.2.13). Catalysed by UDP-4-amino-4-deoxy-L-arabinose formyltransferase / UDP-glucuronic acid dehydrogenase (UDP-4-keto-hexauronic acid decarboxylating): AI20_14310.
(5) UDP-L-Ara4FN => Undecaprenyl phosphate alpha-L-Ara4FN. UDP-L-Ara4FN + di-trans,poly-cis-Undecaprenyl phosphate <=> Undecaprenyl phosphate alpha-L-Ara4FN + UDP (R07661, EC 2.4.2.53). Catalysed by undecaprenyl-phosphate 4-deoxy-4-formamido-L-arabinose transferase: AI20_14305.
(6) Undecaprenyl phosphate alpha-L-Ara4FN => Undecaprenyl phosphate alpha-L-Ara4N. Undecaprenyl phosphate alpha-L-Ara4FN + H2O <=> Undecaprenyl phosphate alpha-L-Ara4N + Formate (R07662, EC 3.5.1.-). Catalysed by undecaprenyl phosphate-alpha-L-ara4FN deformylase: AI20_14315.

Reaction sequence 6
(1) D-Glucose 1-phosphate => dTDP-glucose. dTTP + D-Glucose 1-phosphate <=> Diphosphate + dTDP-glucose (R02328, EC 2.7.7.24). Catalysed by glucose-1-phosphate thymidylyltransferase: AI20_04905.
(2) dTDP-glucose => dTDP-4-oxo-6-deoxy-D-glucose. dTDP-glucose <=> dTDP-4-oxo-6-deoxy-D-glucose + H2O (R06513, EC 4.2.1.46). Catalysed by dTDP-glucose 4,6-dehydratase: AI20_04900.
(3) dTDP-4-oxo-6-deoxy-D-glucose <=> dTDP-4-dehydro-beta-L-rhamnose (R06514, EC 5.1.3.13). Catalysed by dTDP-4-dehydrorhamnose 3,5-epimerase: AI20_04910.
(4) dTDP-4-dehydro-beta-L-rhamnose => dTDP-L-rhamnose. dTDP-L-rhamnose + NADP+ <=> dTDP-4-dehydro-beta-L-rhamnose + NADPH + H+ (R02777, EC 1.1.1.133). Catalysed by dTDP-4-dehydrorhamnose reductase: AI20_04965.

Reaction sequence 7
(1) 1,6-Anhydro-N-acetyl-beta-muramate => N-Acetylmuramic acid 6-phosphate. ATP + 1,6-Anhydro-N-acetyl-beta-muramate + H2O <=> ADP + N-Acetylmuramic acid 6-phosphate (R12755, EC 2.7.1.170). Catalysed by anhydro-N-acetylmuramic acid kinase: AI20_03775.
(2) N-Acetylmuramic acid 6-phosphate => N-Acetylmuramate. N-Acetylmuramic acid 6-phosphate + H2O <=> N-Acetylmuramate + Orthophosphate (R11785, EC 3.1.3.105). Catalysed by N-acetyl-D-muramate 6-phosphate phosphatase: AI20_08685.
(3) N-Acetylmuramate => N-Acetylmuramic acid alpha-1-phosphate. N-Acetylmuramate + ATP <=> N-Acetylmuramic acid alpha-1-phosphate + ADP (R11024, EC 2.7.1.221). Catalysed by N-acetylmuramate 1-kinase: AI20_14515.
(4) N-Acetylmuramic acid alpha-1-phosphate => UDP-N-acetylmuramate. N-Acetylmuramic acid alpha-1-phosphate + UTP <=> UDP-N-acetylmuramate + Diphosphate (R11025, EC 2.7.7.99). Catalysed by N-acetyl-alpha-D-muramate 1-phosphate uridylyltransferase: AI20_14510.

Reaction sequence 8
(1) D-Fructose 6-phosphate <=> D-Mannose 6-phosphate. D-Mannose 6-phosphate <=> D-Fructose 6-phosphate (R00772, EC 5.3.1.8). Catalysed by mannose-6-phosphate isomerase: AI20_11970.
(2) D-Mannose 6-phosphate <=> D-Mannose 1-phosphate (R01818, EC 5.4.2.8). Catalysed by phosphomannomutase: AI20_04955.
(3) D-Mannose 1-phosphate => GDP-mannose. GTP + D-Mannose 1-phosphate <=> Diphosphate + GDP-mannose (R00885, EC 2.7.7.13). Catalysed by mannose-1-phosphate guanylyltransferase: cpsB (AI20_04950).

Reaction sequence 9
(1) alpha-D-Galactose => alpha-D-Galactose 1-phosphate. ATP + alpha-D-Galactose <=> ADP + alpha-D-Galactose 1-phosphate (R01092, EC 2.7.1.6). Catalysed by galactokinase: AI20_20505.
(2) alpha-D-Galactose 1-phosphate => UDP-alpha-D-galactose. UDP-glucose + alpha-D-Galactose 1-phosphate <=> D-Glucose 1-phosphate + UDP-alpha-D-galactose (R00955, EC 2.7.7.12). Catalysed by UDPglucose--hexose-1-phosphate uridylyltransferase: AI20_20510.

Reaction sequence 10
(1) UDP-N-acetyl-alpha-D-glucosamine <=> UDP-N-acetyl-D-mannosamine (R00420, EC 5.1.3.14). Catalysed by UDP-N-acetylglucosamine 2-epimerase (non-hydrolysing): AI20_10625.
(2) UDP-N-acetyl-D-mannosamine => UDP-N-acetyl-D-mannosaminouronate. UDP-N-acetyl-D-mannosamine + 2 NAD+ + H2O <=> UDP-N-acetyl-D-mannosaminouronate + 2 NADH + 2 H+ (R03317, EC 1.1.1.336). Catalysed by UDP-N-acetyl-D-mannosaminuronic acid dehydrogenase: AI20_10630.

Reaction sequence 11
(1) UDP-glucose <=> UDP-alpha-D-galactose (R00291, EC 5.1.3.2). Catalysed by UDP-glucose 4-epimerase: AI20_13660, AI20_20515.
(2) UDP-alpha-D-galactose <=> UDP-alpha-D-galactofuranose (R00505, EC 5.4.99.9). Catalysed by UDP-galactopyranose mutase: AI20_20205.

Reaction sequence 12 (genes listed for only part of it)
(1) UDP-N-acetyl-alpha-D-glucosamine => UDP-2-acetamido-2,6-dideoxy-beta-L-arabino-hexos-4-ulose. UDP-N-acetyl-alpha-D-glucosamine <=> UDP-2-acetamido-2,6-dideoxy-beta-L-arabino-hexos-4-ulose + H2O (R09697, EC 4.2.1.115). Catalysed by UDP-N-acetylglucosamine 4,6-dehydratase: AI20_20275.
(2) UDP-2-acetamido-2,6-dideoxy-beta-L-arabino-hexos-4-ulose => UDP-4-amino-4,6-dideoxy-N-acetyl-beta-L-altrosamine. Reaction R09825. No gene is listed for this step.
(3) UDP-4-amino-4,6-dideoxy-N-acetyl-beta-L-altrosamine => UDP-2,4-bis(acetamido)-2,4,6-trideoxy-beta-L-altropyranose. Reaction R09842. No gene is listed for this step.
(4) UDP-2,4-bis(acetamido)-2,4,6-trideoxy-beta-L-altropyranose => 2,4-Bis(acetamido)-2,4,6-trideoxy-beta-L-altropyranose. UDP-2,4-bis(acetamido)-2,4,6-trideoxy-beta-L-altropyranose + H2O <=> 2,4-Bis(acetamido)-2,4,6-trideoxy-beta-L-altropyranose + UDP (R09834, EC 3.6.1.57). Catalysed by UDP-2,4-diacetamido-2,4,6-trideoxy-beta-L-altropyranose hydrolase: AI20_20160.
(5) 2,4-Bis(acetamido)-2,4,6-trideoxy-beta-L-altropyranose => Pseudaminic acid. Reaction R09841. No gene is listed for this step.
(6) Pseudaminic acid => CMP-pseudaminic acid. Pseudaminic acid + CTP <=> CMP-pseudaminic acid + Diphosphate (R09843, EC 2.7.7.81). Catalysed by pseudaminic acid cytidylyltransferase: AI20_20165.

Reaction sequence 13 (genes listed for only part of it)
(1) Sedoheptulose 7-phosphate <=> D-glycero-alpha-D-manno-Heptose 7-phosphate (R09769, EC 5.3.1.28). Catalysed by D-sedoheptulose 7-phosphate isomerase: gmhA.
(2) D-glycero-alpha-D-manno-Heptose 7-phosphate => D-glycero-alpha-D-manno-Heptose 1,7-bisphosphate. Reaction R09770. No gene is listed for this step.
(3) D-glycero-alpha-D-manno-Heptose 1,7-bisphosphate => D-glycero-alpha-D-manno-Heptose 1-phosphate. D-glycero-alpha-D-manno-Heptose 1,7-bisphosphate + H2O <=> D-glycero-alpha-D-manno-Heptose 1-phosphate + Orthophosphate (R09771, EC 3.1.3.83). Catalysed by D-glycero-D-manno-heptose 1,7-bisphosphate phosphatase: AI20_20955.
(4) D-glycero-alpha-D-manno-Heptose 1-phosphate => GDP-D-glycero-alpha-D-manno-heptose. Reaction R09772. No gene is listed for this step.

Further reactions
- GDP-4-dehydro-6-deoxy-D-mannose => GDP-4-amino-4,6-dideoxy-alpha-D-mannose. GDP-4-amino-4,6-dideoxy-alpha-D-mannose + 2-Oxoglutarate <=> GDP-4-dehydro-6-deoxy-D-mannose + L-Glutamate (R10460, EC 2.6.1.102). Catalysed by perosamine synthetase: AI20_20260.
- N-Acetyl-D-glucosamine => N-Acetyl-D-glucosamine 6-phosphate. ATP + N-Acetyl-D-glucosamine <=> ADP + N-Acetyl-D-glucosamine 6-phosphate (R01201, EC 2.7.1.59). Catalysed by N-acetylglucosamine kinase: AI20_12950.
- UDP-glucuronate <=> UDP-D-galacturonate (R01385, EC 5.1.3.6). Catalysed by UDP-glucuronate 4-epimerase: AI20_14460.
- D-Glucose 1-phosphate => ADP-glucose. ATP + D-Glucose 1-phosphate <=> Diphosphate + ADP-glucose (R00948, EC 2.7.7.27). Catalysed by glucose-1-phosphate adenylyltransferase: glgC (AI20_00190), glgC (AI20_05745), glgC (AI20_07000).
- alpha-D-Glucose 6-phosphate <=> D-Fructose 6-phosphate (R13199, EC 5.3.1.9). Catalysed by glucose-6-phosphate isomerase: pgi (AI20_18735).
- UDP-L-arabinose <=> UDP-L-arabinofuranose (R09009, EC 5.4.99.9). Catalysed by UDP-galactopyranose mutase: AI20_20205.
- N-Acetyl-D-glucosamine => N-Acetyl-alpha-D-glucosamine 1-phosphate. N-Acetyl-D-glucosamine + ATP <=> N-Acetyl-alpha-D-glucosamine 1-phosphate + ADP (R08968, EC 2.7.1.162, 2.7.1.-). Catalysed by N-acetylmuramate 1-kinase: AI20_14515.
- D-Fructose => D-Fructose 6-phosphate. ATP + D-Fructose <=> ADP + D-Fructose 6-phosphate (R00760, EC 2.7.1.4). Catalysed by fructokinase: AI20_04520, AI20_15355.

The pathway described above: Biosynthesis of nucleotide sugars - Aeromonas hydrophila YL17
KEGG pathway ahd01250
Class: Pathway map

Modules complete in this genome
- CMP-KDO biosynthesis, ribulose-5P => CMP-KDO (M00063)
- ADP-LDmanHep biosynthesis, sedoheptulose-7P => ADP-LDmanHep (M00064)
- UDP-Glc biosynthesis, Glc => UDP-Glc (M00549)
- Und-P-alpha-L-Ara4N biosynthesis, UDP-Glc => UDP-L-Ara4FN => Und-P-alpha-L-Ara4N (M00761)
- UDP-Gal biosynthesis, Gal => UDP-Gal (M00554)
- dTDP-L-Rha biosynthesis, Glc-1P => dTDP-L-Rha (M00793)
- UDP-GlcNAc biosynthesis, prokaryotes, Fru-6P => UDP-GlcNAc (M00909)
- UDP-MurNAc biosynthesis, Fru-6P => UDP-MurNAc (M00995)
- UDP-GlcA/GalA biosynthesis, UDP-Glc => UDP-GlcA => UDP-GalA (M00999)
- UDP-ManNAcA biosynthesis, UDP-GlcNAc => UDP-ManNAcA (M01014)
- UDP-MurNAc biosynthesis, anhMurNAc => UDP-MurNAc (M00996)
- UDP-Galf biosynthesis, UDP-Glc => UDP-Galf (M01004)
- GDP-Man biosynthesis, Fru-6P => GDP-Man (M01000)
